One subsystem of 1437007.3 (emmamglass/PATHGENN), a genome-scale metabolic model of Streptococcus pyogenes STAB902: 3 reactions and 3 genes.
The model file names no subsystems; reactions are grouped by the subsystem or pathway that their identifiers have in BiGG, VMH, KEGG or MetaCyc, so a group may be only a fragment of its pathway.
The model names genes by KEGG entries, such as spg:SpyM3_1789. These are probably homologs, not this organism's own genes.

1. 4-Methylcatechol:oxygen 2,3-oxidoreductase(decyclizing), EC 1.13.11.2
   4-Methylcatechol + O2 → 2-Hydroxy-5-methyl-cis,cis-muconic semialdehyde + H+  (cytosol)
   Genes: spg:SpyM3_1789 or too:C7K38_03785

2. 3-Methylcatechol:oxygen 2,3-oxidoreductase(decyclizing), EC 1.13.11.2
   3-Methylcatechol + O2 → 2-Hydroxy-6-oxo-hept-2,4-dienoate + H+  (cytosol)
   Genes: spg:SpyM3_1789 or too:C7K38_03785

3. 2-Hydroxy-5-Methyl-Cis,Cis-Muconate 2-Oxo-5-Methyl-Cis-Muconate Isomerase, EC 5.3.2.-
   2-Hydroxy-5-methyl-cis,cis-muconate ⇌ 2-Oxo-5-methyl-cis-muconate  (cytosol)
   Genes: spy:SPy_1139

Genes: spg:SpyM3_1789, too:C7K38_03785, spy:SPy_1139

Subsystem: Xylene degradation